Histidine metabolism in an organism or community that the file does not name
Subsystem of SRR9274744.asm1 (Gibbons-Lab/2021_microbiome_course_data), a genome-scale metabolic model of an organism or community that the file does not name. It holds 18 reactions and 17 genes.
The model file names no subsystems; reactions are grouped by the subsystem or pathway that their identifiers have in BiGG, VMH, KEGG or MetaCyc, so a group may be only a fragment of its pathway.

1. N-Formyl-L-glutamate amidohydrolase, EC 3.5.1.68
   N-Formyl-L-glutamate + H2O => Formate + L-Glutamate + H+  (cytosol)
   Rhea 12476, 12477; KEGG R00525; MetaNetX MNXR101945

2. Histidinol-phosphate transaminase, EC 2.6.1.9
   L-Glutamate + 3-(Imidazol-4-yl)-2-oxopropyl phosphate => 2-Oxoglutarate + L-Histidinol phosphate  (cytosol)
   Genes: k141_102_9 or k141_19_59 or k141_86_123 or (k141_102_9 and k141_78_11) or (k141_19_59 and k141_78_11)
   Rhea 23744, 23745; KEGG R03243; MetaNetX MNXR95852

3. Histidinol-phosphatase, EC 3.1.3.15
   H2O + L-Histidinol phosphate => L-Histidinol + Phosphate  (cytosol)
   Genes: k141_61_21 or k141_86_124
   Rhea 14465, 14466; KEGG R03013; MetaNetX MNXR100642

4. Histidinol dehydrogenase, cytosol, EC 1.1.1.23
   H2O + L-Histidinol + 2 NAD+ => 3 H+ + L-Histidine + 2 NADH  (cytosol)
   Genes: k141_86_122
   Rhea 20641, 20642; KEGG R01158; MetaNetX MNXR100587

5. Histidase r, EC 4.3.1.3
   L-Histidine => Ammonium + Urocanate  (cytosol)
   Genes: k141_121_17
   Rhea 21232, 21233; KEGG R01168; MetaNetX MNXR100639

6. Urocanase, EC 4.2.1.49
   H2O + Urocanate => 4-Imidazolone-5-propanoate  (cytosol)
   Genes: k141_121_11
   Rhea 13101, 13102; KEGG R02914; MetaNetX MNXR105150

7. Imidazolonepropionase, EC 3.5.2.7
   4-Imidazolone-5-propanoate + H2O => N-Formimidoyl-L-glutamate  (cytosol)
   Genes: k141_121_15
   Rhea 23660, 23661; KEGG R02288; MetaNetX MNXR100896

8. Formimidoyltransferase cyclodeaminase, EC 2.1.2.5, 4.3.1.4
   N-Formimidoyl-L-glutamate + 5,6,7,8-Tetrahydrofolate => 5-Formiminotetrahydrofolate + L-Glutamate  (cytosol)
   Genes: k141_121_13
   Rhea 15097, 15098; KEGG R02287; MetaNetX MNXR100281

9. Histidinol dehydrogenase, EC 1.1.1.23
   H2O + L-Histidinol + 2 NAD+ => 3 H+ + L-Histidine + 2 NADH  (cytosol)
   Genes: k141_86_122
   Rhea 20641, 20642; KEGG R01158; MetaNetX MNXR100587

10. Histidinol dehydrogenase step (Histidinal forming)
   L-Histidinol + NAD+ <=> H+ + L-histidinal + NADH  (cytosol)
   Genes: k141_86_122

11. Histidinol dehydrogenase (histidine forming)
   H2O + L-histidinal + NAD+ => 2 H+ + L-Histidine + NADH  (cytosol)
   Genes: k141_86_122

12. Phosphoribosylpyrophosphate synthetase, EC 2.7.6.1
   ATP + Alpha-D-Ribose 5-phosphate <=> AMP + H+ + 5-Phospho-alpha-D-ribose 1-diphosphate  (cytosol)
   Genes: k141_61_112
   MetaNetX MNXR103215

13. ATP phosphoribosyltransferase, EC 2.4.2.17
   ATP + 5-Phospho-alpha-D-ribose 1-diphosphate => Diphosphate + 1-(5-Phosphoribosyl)-ATP  (cytosol)
   Genes: k141_86_121
   Rhea 18473, 18474; KEGG R01071; MetaNetX MNXR96132

14. Phosphoribosyl-ATP pyrophosphatase, EC 3.6.1.31
   H2O + 1-(5-Phosphoribosyl)-ATP => H+ + Diphosphate + 1-(5-Phosphoribosyl)-AMP  (cytosol)
   Genes: k141_78_14 or k141_83_127 or k141_86_122
   Rhea 22828, 22829; KEGG R04035; MetaNetX MNXR103155

15. Phosphoribosyl-AMP cyclohydrolase, EC 3.5.4.19
   H2O + 1-(5-Phosphoribosyl)-AMP => 1-(5-Phosphoribosyl)-5-[(5-phosphoribosylamino)methylideneamino]imidazole-4-carboxamide  (cytosol)
   Genes: k141_78_14 or k141_86_122
   Rhea 20049, 20050; KEGG R04037; MetaNetX MNXR103154

16. 1-(5-phosphoribosyl)-5-[(5-phosphoribosylamino)methylideneamino)imidazole-4-carboxamide isomerase, EC 5.3.1.16
   1-(5-Phosphoribosyl)-5-[(5-phosphoribosylamino)methylideneamino]imidazole-4-carboxamide <=> 5-[(5-phospho-1-deoxyribulos-1-ylamino)methylideneamino]-1-(5-phosphoribosyl)imidazole-4-carboxamide  (cytosol)
   Genes: k141_78_12
   Rhea 15469, 15470; KEGG R04640; MetaNetX MNXR103169

17. Imidazole-glycerol-3-phosphate synthase, EC 2.4.2.-, 4.1.3.-
   L-Glutamine + 5-[(5-phospho-1-deoxyribulos-1-ylamino)methylideneamino]-1-(5-phosphoribosyl)imidazole-4-carboxamide => 5-Amino-1-(5-Phospho-D-ribosyl)imidazole-4-carboxamide + D-erythro-1-(Imidazol-4-yl)glycerol 3-phosphate + L-Glutamate + H+  (cytosol)
   Genes: k141_78_11 or k141_78_13 or (k141_78_11 and k141_78_13)
   Rhea 24793, 24794; KEGG R04558; MetaNetX MNXR100811

18. Imidazoleglycerol-phosphate dehydratase, EC 4.2.1.19
   D-erythro-1-(Imidazol-4-yl)glycerol 3-phosphate => H2O + 3-(Imidazol-4-yl)-2-oxopropyl phosphate  (cytosol)
   Genes: k141_86_124
   Rhea 11040, 11041; KEGG R03457; MetaNetX MNXR100813

Genes: k141_86_121, k141_121_13, k141_86_122, k141_121_17, k141_61_21, k141_86_124, k141_102_9, k141_19_59, k141_86_123, k141_78_11, k141_78_13, k141_121_15, k141_78_14, k141_83_127, k141_78_12, k141_61_112, k141_121_11